One subsystem of Phycisphaera-mikurensis (paromita98/RECONSTRUCTION-OF-GENOME-SCALE-METABOLIC-MODEL), a genome-scale metabolic model of Phycisphaera mikurensis: 3 reactions and 2 genes.

reaction | equation | compartment | EC | gene rule | PMID
O-acetyl-L-homoserine:methanethiol 3-amino-3-carboxypropyltransferase | MTTL + O-Acetyl-L-homoserine -> H+ + L-Methionine + Acetate | cytosol | 2.5.1.49 | NC_017080_1_2502710_2501427 | -
O-acetyl-L-homoserine:hydrogen sulfide S-(3-amino-3-carboxypropyl)transferase | O-Acetyl-L-homoserine + H2S -> Acetate + Homocysteine | cytosol | 2.5.1.49 | NC_017080_1_2502710_2501427 | -
O3-acetyl-L-serine:thiosulfate 2-amino-2-carboxyethyltransferase (reducing, L-cysteine-forming) | O-Acetyl-L-serine + H2S2O3 + trdrd -> H+ + Acetate + L-Cysteine + Sulfite + trdox | cytosol | 2.5.1.49 | NC_017080_1_234616_235521 or NC_017080_1_2502710_2501427 | -

Subsystem: L-homocysteine biosynthesis